CHOLESTEROL METABOLISM in an organism or community that the file does not name
Subsystem of reduced_model_S35 (LewisLabUCSD/iCHO3K), a genome-scale metabolic model of an organism or community that the file does not name. It holds 191 reactions and 34 genes.

1. C-4 sterol methyl oxidase (4,4-dimethylzymosterol) (C4STMO1r)
   3 o2 + 3 H+ + 3 NADPH + 4 4 dimethylzymosterol c29h48o => 4 h2o + 3 NADP+ + 4 methylzymosterol intermediate 1 c29h46o3  (endoplasmic reticulum)
   Genes: Msmo1 or Faxdc2

2. C-3 sterol dehydrogenase (4-methylzymosterol) (C3STDH1Pr)
   NADP+ + 4 methylzymosterol intermediate 1 c29h46o3 <=> co2 + H+ + NADPH + 4 methylzymosterol intermediate 2 c28h44o  (endoplasmic reticulum)
   Genes: Nsdhl or LOC100768776

3. C-4 methyl sterol oxidase (C4STMO2Pr)
   o2 + NADP+ + 4 methylzymosterol intermediate 2 c28h44o => co2 + H+ + NADPH + 5alpha-Cholesta-8,24-dien-3-one  (endoplasmic reticulum)
   Genes: Nsdhl

4. C-3 sterol keto reductase (zymosterol) (C3STKR2r)
   H+ + NADPH + 5alpha-Cholesta-8,24-dien-3-one => NADP+ + zymosterol c27h44o  (endoplasmic reticulum)
   Genes: Hsd17b7

5. 24-dehydrocholesterol reductase [Precursor] (DHCR241r)
   zymosterol c27h44o + FADH2 => FAD + 5alpha-cholest-8-en-3beta-ol  (endoplasmic reticulum)
   Genes: Dhcr24

6. 3-beta-hydroxysteroid-delta(8),delta(7)-isomerase (EBP2r), EC 5.3.3.5
   5alpha-cholest-8-en-3beta-ol <=> 5alpha-cholest-7-en-3beta-ol  (endoplasmic reticulum)
   Genes: Ebp

7. Lathosterol oxidase (LSTO2r), EC 1.14.21.6
   o2 + H+ + NADPH + 5alpha-cholest-7-en-3beta-ol => 2 h2o + NADP+ + cholesta-5,7-dien-3beta-ol  (endoplasmic reticulum)
   Genes: Sc5d or Cyp7a1

8. 7-dehydrocholesterol reductase (DHCR72r), EC 1.3.1.21
   H+ + NADPH + cholesta-5,7-dien-3beta-ol => NADP+ + chsterol c  (endoplasmic reticulum)
   Genes: Dhcr7

9. Acyl Coenzyme A:Cholesterol O-Acyltransferase (HMR_3625)
   chsterol c + lauroyl coenzyme a => CoA + cholest-5-en-3beta-yl dodecanoate  (endoplasmic reticulum)
   Genes: Soat1 or Soat2

10. Steryl-Ester Acylhydrolase (HMR_3684)
   h2o + cholest-5-en-3beta-yl dodecanoate => H+ + chsterol c + dodecanoic acid  (endoplasmic reticulum)
   Genes: Lipa or Cel

11. Acyl Coenzyme A:Cholesterol O-Acyltransferase (HMR_3626)
   chsterol c + tridecanoyl coenzyme a => CoA + cholesterol-ester-tridec  (endoplasmic reticulum)
   Genes: Soat1 or Soat2

12. Steryl-Ester Acylhydrolase (HMR_3685)
   h2o + cholesterol-ester-tridec => H+ + chsterol c + tridecanoic acid  (endoplasmic reticulum)
   Genes: Lipa or Cel

13. Acyl Coenzyme A:Cholesterol O-Acyltransferase (HMR_3627)
   chsterol c + myristoyl coenzyme a => CoA + cholest-5-en-3beta-yl tetradecanoate  (endoplasmic reticulum)
   Genes: Soat1 or Soat2

14. Steryl-Ester Acylhydrolase (HMR_3686)
   h2o + cholest-5-en-3beta-yl tetradecanoate => H+ + chsterol c + tetradecanoic acid  (endoplasmic reticulum)
   Genes: Lipa or Cel

15. Acyl Coenzyme A:Cholesterol O-Acyltransferase (HMR_3628)
   chsterol c + 9e-tetradecenoyl coenzyme a => CoA + cholest-5-en-3b-yl (9z-tetradecenoate)  (endoplasmic reticulum)
   Genes: Soat1 or Soat2

16. Steryl-Ester Acylhydrolase (HMR_3687)
   h2o + cholest-5-en-3b-yl (9z-tetradecenoate) => H+ + chsterol c + 9e-tetradecenoic acid (n-c14:1)  (endoplasmic reticulum)
   Genes: Lipa or Cel

17. Acyl Coenzyme A:Cholesterol O-Acyltransferase (HMR_3629)
   chsterol c + cis-7-tetradecenoyl-CoA => CoA + cholesterol-ester-7-tetrade  (endoplasmic reticulum)
   Genes: Soat1 or Soat2

18. Steryl-Ester Acylhydrolase (HMR_3688)
   h2o + cholesterol-ester-7-tetrade => H+ + chsterol c + 7z-tetradecenoic acid  (endoplasmic reticulum)
   Genes: Lipa or Cel

19. Acyl Coenzyme A:Cholesterol O-Acyltransferase (HMR_3630)
   chsterol c + (5Z)-tetradecenoyl-CoA(4-) => CoA + cholesterol-ester-5-tetra  (endoplasmic reticulum)
   Genes: Soat1 or Soat2

20. Steryl-Ester Acylhydrolase (HMR_3689)
   h2o + cholesterol-ester-5-tetra => H+ + chsterol c + 5z-tetradecenoic acid  (endoplasmic reticulum)
   Genes: Lipa or Cel

21. Acyl Coenzyme A:Cholesterol O-Acyltransferase (HMR_3631)
   chsterol c + pentadecanoyl coenzyme a => CoA + cholest-5-en-3b-yl (pentadecanoate)  (endoplasmic reticulum)
   Genes: Soat1 or Soat2

22. Steryl-Ester Acylhydrolase (HMR_3690)
   h2o + cholest-5-en-3b-yl (pentadecanoate) => H+ + chsterol c + pentadecanoic acid  (endoplasmic reticulum)
   Genes: Lipa or Cel

23. Acyl Coenzyme A:Cholesterol O-Acyltransferase (HMR_3633)
   chsterol c + 7z-hexadecenoyl coenzyme a => CoA + cholesterol-ester-7-hexa  (endoplasmic reticulum)
   Genes: Soat1 or Soat2

24. Steryl-Ester Acylhydrolase (HMR_3692)
   h2o + cholesterol-ester-7-hexa => H+ + chsterol c + 7z-hexadecenoic acid  (endoplasmic reticulum)
   Genes: Lipa or Cel

25. Acyl Coenzyme A:Cholesterol O-Acyltransferase (HMR_3635)
   chsterol c + heptadecanoyl coenzyme a => CoA + cholest-5-en-3b-yl (heptadecanoate)  (endoplasmic reticulum)
   Genes: Soat1 or Soat2

26. Steryl-Ester Acylhydrolase (HMR_3694)
   h2o + cholest-5-en-3b-yl (heptadecanoate) => H+ + chsterol c + margaric acid  (endoplasmic reticulum)
   Genes: Lipa or Cel

27. Acyl Coenzyme A:Cholesterol O-Acyltransferase (HMR_3636)
   chsterol c + 10z-heptadecenoyl coenzyme a => CoA + cholest-5-en-3b-yl (9z-heptadecenoate)  (endoplasmic reticulum)
   Genes: Soat1 or Soat2

28. Steryl-Ester Acylhydrolase (HMR_3695)
   h2o + cholest-5-en-3b-yl (9z-heptadecenoate) => H+ + chsterol c + 10z-heptadecenoic acid  (endoplasmic reticulum)
   Genes: Lipa or Cel

29. Acyl Coenzyme A:Cholesterol O-Acyltransferase (HMR_3637)
   chsterol c + 9z-heptadecenoyl coenzyme a => CoA + cholesterol-ester-9-heptade  (endoplasmic reticulum)
   Genes: Soat1 or Soat2

30. Steryl-Ester Acylhydrolase (HMR_3696)
   h2o + cholesterol-ester-9-heptade => H+ + chsterol c + 9z-heptadecenoic acid  (endoplasmic reticulum)
   Genes: Lipa or Cel

31. Acyl Coenzyme A:Cholesterol O-Acyltransferase (HMR_3639)
   chsterol c + 13z-octadecenoyl coenzyme a => CoA + cholesterol-ester-13-octade  (endoplasmic reticulum)
   Genes: Soat1 or Soat2

32. Steryl-Ester Acylhydrolase (HMR_3698)
   h2o + cholesterol-ester-13-octade => H+ + chsterol c + 13z-octadecenoic acid  (endoplasmic reticulum)
   Genes: Lipa or Cel

33. Acyl Coenzyme A:Cholesterol O-Acyltransferase (HMR_3640)
   chsterol c + cis-vaccenoyl CoA => CoA + cholesterol-ester-cis-vac  (endoplasmic reticulum)
   Genes: Soat1 or Soat2

34. Steryl-Ester Acylhydrolase (HMR_3699)
   h2o + cholesterol-ester-cis-vac => H+ + chsterol c + vaccenic acid  (endoplasmic reticulum)
   Genes: Lipa or Cel

35. Acyl Coenzyme A:Cholesterol O-Acyltransferase (HMR_3642)
   chsterol c + 9e-octadecenoic acid => CoA + cholesterol-ester-9-octa  (endoplasmic reticulum)
   Genes: Soat1 or Soat2

36. Steryl-Ester Acylhydrolase (HMR_3701)
   h2o + cholesterol-ester-9-octa => H+ + chsterol c + elaidic acid  (endoplasmic reticulum)
   Genes: Lipa or Cel

37. Acyl Coenzyme A:Cholesterol O-Acyltransferase (HMR_3644)
   chsterol c + 6Z,9Z-octadecadienoyl-CoA => CoA + cholesterol-ester-6,9-octa  (endoplasmic reticulum)
   Genes: Soat1 or Soat2

38. Steryl-Ester Acylhydrolase (HMR_3703)
   h2o + cholesterol-ester-6,9-octa => H+ + chsterol c + linoelaidic acid (all trans c18:2)  (endoplasmic reticulum)
   Genes: Lipa or Cel

39. Acyl Coenzyme A:Cholesterol O-Acyltransferase (HMR_3645)
   chsterol c + nonadecanoyl coenzyme a => CoA + cholest-5-en-3beta-yl nonadecanoate  (endoplasmic reticulum)
   Genes: Soat1 or Soat2

40. Steryl-Ester Acylhydrolase (HMR_3704)
   h2o + cholest-5-en-3beta-yl nonadecanoate => H+ + chsterol c + nonadecanoic acid  (endoplasmic reticulum)
   Genes: Lipa or Cel

41. Acyl Coenzyme A:Cholesterol O-Acyltransferase (HMR_3646)
   chsterol c + arachidyl coenzyme a => CoA + cholest-5-en-3beta-yl eicosanoate  (endoplasmic reticulum)
   Genes: Soat1 or Soat2

42. Steryl-Ester Acylhydrolase (HMR_3705)
   h2o + cholest-5-en-3beta-yl eicosanoate => H+ + chsterol c + arachidic acid  (endoplasmic reticulum)
   Genes: Lipa or Cel

43. Acyl Coenzyme A:Cholesterol O-Acyltransferase (HMR_3647)
   chsterol c + 13z-eicosenoyl coenzyme a => CoA + cholesterol-ester-13-eicose  (endoplasmic reticulum)
   Genes: Soat1 or Soat2

44. Steryl-Ester Acylhydrolase (HMR_3706)
   h2o + cholesterol-ester-13-eicose => H+ + chsterol c + 13z-eicosenoic acid  (endoplasmic reticulum)
   Genes: Lipa or Cel

45. Acyl Coenzyme A:Cholesterol O-Acyltransferase (HMR_3648)
   chsterol c + 11-cis-eicosenoyl-coa => CoA + cholest-5-en-3beta-yl (11z-eicosenoate)  (endoplasmic reticulum)
   Genes: Soat1 or Soat2

46. Steryl-Ester Acylhydrolase (HMR_3707)
   h2o + cholest-5-en-3beta-yl (11z-eicosenoate) => H+ + chsterol c + 11-cis-eicosenoate  (endoplasmic reticulum)
   Genes: Lipa or Cel

47. Acyl Coenzyme A:Cholesterol O-Acyltransferase (HMR_3649)
   chsterol c + 9z-eicosenoyl coenzyme a => CoA + cholesterol-ester-9-eicose  (endoplasmic reticulum)
   Genes: Soat1 or Soat2

48. Steryl-Ester Acylhydrolase (HMR_3708)
   h2o + cholesterol-ester-9-eicose => H+ + chsterol c + 9z-eicosenoic acid  (endoplasmic reticulum)
   Genes: Lipa or Cel

49. Acyl Coenzyme A:Cholesterol O-Acyltransferase (HMR_3650)
   chsterol c + 8z,11z-eicosadienoyl coenzyme a => CoA + cholesterol-ester-8,11-eico  (endoplasmic reticulum)
   Genes: Soat1 or Soat2

50. Steryl-Ester Acylhydrolase (HMR_3709)
   h2o + cholesterol-ester-8,11-eico => H+ + chsterol c + 8z,11z-eicosadienoic acid  (endoplasmic reticulum)
   Genes: Lipa or Cel

51. Acyl Coenzyme A:Cholesterol O-Acyltransferase (HMR_3651)
   chsterol c + 5z,8z,11z-eicosatrienoyl coenzyme a => CoA + cholesterol-ester-5,8,11-eico  (endoplasmic reticulum)
   Genes: Soat1 or Soat2

52. Steryl-Ester Acylhydrolase (HMR_3710)
   h2o + cholesterol-ester-5,8,11-eico => chsterol c + 5z,8z,11z-eicosatrienoic acid  (endoplasmic reticulum)
   Genes: Lipa or Cel

53. Acyl Coenzyme A:Cholesterol O-Acyltransferase (HMR_3652)
   chsterol c + heneicosanoyl coenzyme a => CoA + cholesterol-ester-heneico  (endoplasmic reticulum)
   Genes: Soat1 or Soat2

54. Steryl-Ester Acylhydrolase (HMR_3711)
   h2o + cholesterol-ester-heneico => H+ + chsterol c + heneicosanoic acid  (endoplasmic reticulum)
   Genes: Lipa or Cel

55. Acyl Coenzyme A:Cholesterol O-Acyltransferase (HMR_3653)
   chsterol c + docosanoyl coenzyme a => CoA + cholest-5-en-3beta-yl docosanoate  (endoplasmic reticulum)
   Genes: Soat1 or Soat2

56. Steryl-Ester Acylhydrolase (HMR_3712)
   h2o + cholest-5-en-3beta-yl docosanoate => H+ + chsterol c + docosanoic acid  (endoplasmic reticulum)
   Genes: Lipa or Cel

57. Acyl Coenzyme A:Cholesterol O-Acyltransferase (HMR_3654)
   chsterol c + Docosenoyl-CoA => CoA + cholest-5-en-3b-yl (13z-docosenoate)  (endoplasmic reticulum)
   Genes: Soat1 or Soat2

58. Steryl-Ester Acylhydrolase (HMR_3713)
   h2o + cholest-5-en-3b-yl (13z-docosenoate) => H+ + chsterol c + 13-docosenoate  (endoplasmic reticulum)
   Genes: Lipa or Cel

59. Acyl Coenzyme A:Cholesterol O-Acyltransferase (HMR_3655)
   chsterol c + 11z-docosenoyl coenzyme a => CoA + cholesterol-ester-11-docose  (endoplasmic reticulum)
   Genes: Soat1 or Soat2

60. Steryl-Ester Acylhydrolase (HMR_3714)
   h2o + cholesterol-ester-11-docose => H+ + chsterol c + 11z-docosenoic acid  (endoplasmic reticulum)
   Genes: Lipa or Cel

61. Acyl Coenzyme A:Cholesterol O-Acyltransferase (HMR_3656)
   chsterol c + tricosanoyl coenzyme a => CoA + cholesterol-ester-trico  (endoplasmic reticulum)
   Genes: Soat1 or Soat2

62. Steryl-Ester Acylhydrolase (HMR_3715)
   h2o + cholesterol-ester-trico => H+ + chsterol c + tricosanoic acid  (endoplasmic reticulum)
   Genes: Lipa or Cel

63. Acyl Coenzyme A:Cholesterol O-Acyltransferase (HMR_3657)
   chsterol c + Lignoceroyl coenzyme A => CoA + cholesterol-ester-tetraco  (endoplasmic reticulum)
   Genes: Soat1 or Soat2

64. Steryl-Ester Acylhydrolase (HMR_3716)
   h2o + cholesterol-ester-tetraco => H+ + chsterol c + lignocerate  (endoplasmic reticulum)
   Genes: Lipa or Cel

65. Acyl Coenzyme A:Cholesterol O-Acyltransferase (HMR_3658)
   chsterol c + nervonyl coenzyme a => CoA + cholest-5-en-3beta-yl (15z-tetracosenoate)  (endoplasmic reticulum)
   Genes: Soat1 or Soat2

66. Steryl-Ester Acylhydrolase (HMR_3717)
   h2o + cholest-5-en-3beta-yl (15z-tetracosenoate) => H+ + chsterol c + nervonic acid  (endoplasmic reticulum)
   Genes: Lipa or Cel

67. Acyl Coenzyme A:Cholesterol O-Acyltransferase (HMR_3659)
   chsterol c + hexacosanoyl coa n c260coa c47h82n7o17p3s => CoA + cholesterol-ester-hexacosa  (endoplasmic reticulum)
   Genes: Soat1 or Soat2

68. Steryl-Ester Acylhydrolase (HMR_3718)
   h2o + cholesterol-ester-hexacosa => H+ + chsterol c + Hexacosanoic acid  (endoplasmic reticulum)
   Genes: Lipa or Cel

69. Acyl Coenzyme A:Cholesterol O-Acyltransferase (HMR_3660)
   chsterol c + 17z-hexacosenoyl coenzyme a => CoA + cholesterol-ester-hexecose  (endoplasmic reticulum)
   Genes: Soat1 or Soat2

70. Steryl-Ester Acylhydrolase (HMR_3719)
   h2o + cholesterol-ester-hexecose => H+ + chsterol c + 17z-hexacosenoic acid  (endoplasmic reticulum)
   Genes: Lipa or Cel

71. Acyl Coenzyme A:Cholesterol O-Acyltransferase (HMR_3662)
   chsterol c + stearidonyl coenzyme a => CoA + cholesterol-ester-6,9,12,15-octa  (endoplasmic reticulum)
   Genes: Soat1 or Soat2

72. Steryl-Ester Acylhydrolase (HMR_3721)
   h2o + cholesterol-ester-6,9,12,15-octa => H+ + chsterol c + stearidonic acid c18:4, n-3  (endoplasmic reticulum)
   Genes: Lipa or Cel

73. Acyl Coenzyme A:Cholesterol O-Acyltransferase (HMR_3663)
   chsterol c + eicosatetranoyl coenzyme a => CoA + cholesterol-ester-8,11,14,17-eico  (endoplasmic reticulum)
   Genes: Soat1 or Soat2

74. Steryl-Ester Acylhydrolase (HMR_3722)
   h2o + cholesterol-ester-8,11,14,17-eico => H+ + chsterol c + omega-3-arachidonic acid  (endoplasmic reticulum)
   Genes: Lipa or Cel

75. Acyl Coenzyme A:Cholesterol O-Acyltransferase (HMR_3664)
   chsterol c + timnodonyl coenzyme a => CoA + Cholest-5-En-3Beta-Yl (5Z,8Z,11Z,14Z,17Z-Eicosapentaenoate)  (endoplasmic reticulum)
   Genes: Soat1 or Soat2

76. Steryl-Ester Acylhydrolase (HMR_3723)
   h2o + Cholest-5-En-3Beta-Yl (5Z,8Z,11Z,14Z,17Z-Eicosapentaenoate) => H+ + chsterol c + 5,8,11,14,17-eicosapentenoic acid  (endoplasmic reticulum)
   Genes: Lipa or Cel

77. Acyl Coenzyme A:Cholesterol O-Acyltransferase (HMR_3665)
   chsterol c + clupanodonyl coa => CoA + cholest-5-en-3beta-yl (7z,10z,13z,16z,19z-docosapentaenoate)  (endoplasmic reticulum)
   Genes: Soat1 or Soat2

78. Steryl-Ester Acylhydrolase (HMR_3724)
   h2o + cholest-5-en-3beta-yl (7z,10z,13z,16z,19z-docosapentaenoate) => H+ + chsterol c + docosapentaenoic acid  (endoplasmic reticulum)
   Genes: Lipa or Cel

79. Acyl Coenzyme A:Cholesterol O-Acyltransferase (HMR_3666)
   chsterol c + tetracosapentaenoyl coenzyme a, n-3 => CoA + cholesterol-ester-9,12,15,18,21-tetra  (endoplasmic reticulum)
   Genes: Soat1 or Soat2

80. Steryl-Ester Acylhydrolase (HMR_3725)
   h2o + cholesterol-ester-9,12,15,18,21-tetra => H+ + chsterol c + 9z,12z,15z,18z,21z-tetracosapentaenoic acid  (endoplasmic reticulum)
   Genes: Lipa or Cel

81. Acyl Coenzyme A:Cholesterol O-Acyltransferase (HMR_3667)
   chsterol c + tetracosahexaenoyl coenzyme a => CoA + cholesterol-ester-6,9,12,15,18,21-tetra  (endoplasmic reticulum)
   Genes: Soat1 or Soat2

82. Steryl-Ester Acylhydrolase (HMR_3726)
   h2o + cholesterol-ester-6,9,12,15,18,21-tetra => H+ + chsterol c + 6z,9z,12z,15z,18z,21z-tetracosahexaenoic acid  (endoplasmic reticulum)
   Genes: Lipa or Cel

83. Acyl Coenzyme A:Cholesterol O-Acyltransferase (HMR_3668)
   chsterol c + cervonyl coenzyme a => CoA + Cholest-5-En-3Beta-Yl (4Z,7Z,10Z,13Z,16Z,19Z-Docosahexaenoate)  (endoplasmic reticulum)
   Genes: Soat1 or Soat2

84. Steryl-Ester Acylhydrolase (HMR_3727)
   h2o + Cholest-5-En-3Beta-Yl (4Z,7Z,10Z,13Z,16Z,19Z-Docosahexaenoate) => H+ + chsterol c + cervonic acid, c22:6 n-3  (endoplasmic reticulum)
   Genes: Lipa or Cel

85. Acyl Coenzyme A:Cholesterol O-Acyltransferase (HMR_3669)
   chsterol c + 11z,14z,17z-eicosatrienoyl coenzyme a => CoA + cholesterol-ester-11,14,17-eico  (endoplasmic reticulum)
   Genes: Soat1 or Soat2

86. Steryl-Ester Acylhydrolase (HMR_3728)
   h2o + cholesterol-ester-11,14,17-eico => H+ + chsterol c + 11z,14z,17z-eicosatrienoic acid  (endoplasmic reticulum)
   Genes: Lipa or Cel

87. Acyl Coenzyme A:Cholesterol O-Acyltransferase (HMR_3670)
   chsterol c + 13z,16z,19z-docosatrienoyl coenzyme a => CoA + cholesterol-ester-13,16,19-doco  (endoplasmic reticulum)
   Genes: Soat1 or Soat2

88. Steryl-Ester Acylhydrolase (HMR_3729)
   h2o + cholesterol-ester-13,16,19-doco => H+ + chsterol c + 13z,16z,19z-docosatrienoic acid  (endoplasmic reticulum)
   Genes: Lipa or Cel

89. Acyl Coenzyme A:Cholesterol O-Acyltransferase (HMR_3675)
   chsterol c + dihomo-gamma-linolenyl coenzyme a => CoA + cholest-5-en-3beta-yl (8z,11z,14z-eicosatrienoate)  (endoplasmic reticulum)
   Genes: Soat1 or Soat2

90. Steryl-Ester Acylhydrolase (HMR_3734)
   h2o + cholest-5-en-3beta-yl (8z,11z,14z-eicosatrienoate) => H+ + chsterol c + dihomo-gamma-linolenic acid (n-6)  (endoplasmic reticulum)
   Genes: Lipa or Cel

91. Acyl Coenzyme A:Cholesterol O-Acyltransferase (HMR_3677)
   chsterol c + adrenyl coenzyme a => CoA + cholest-5-en-3beta-yl (7z,10z,13z,16z-docosatetraenoate)  (endoplasmic reticulum)
   Genes: Soat1 or Soat2

92. Steryl-Ester Acylhydrolase (HMR_3736)
   h2o + cholest-5-en-3beta-yl (7z,10z,13z,16z-docosatetraenoate) => H+ + chsterol c + adrenic acid  (endoplasmic reticulum)
   Genes: Lipa or Cel

93. Acyl Coenzyme A:Cholesterol O-Acyltransferase (HMR_3678)
   chsterol c + tetracosatetraenoyl coenzyme a => CoA + cholesterol-ester-9,12,15,18-tetraco  (endoplasmic reticulum)
   Genes: Soat1 or Soat2

94. Steryl-Ester Acylhydrolase (HMR_3737)
   h2o + cholesterol-ester-9,12,15,18-tetraco => H+ + chsterol c + 9z,12z,15z,18z-tetracosatetraenoic acid  (endoplasmic reticulum)
   Genes: Lipa or Cel

95. Acyl Coenzyme A:Cholesterol O-Acyltransferase (HMR_3679)
   chsterol c + tetracosapentaenoyl coenzyme a, n-6 => CoA + cholesterol-ester-6,9,12,15,18-tetraco  (endoplasmic reticulum)
   Genes: Soat1 or Soat2

96. Steryl-Ester Acylhydrolase (HMR_3738)
   h2o + cholesterol-ester-6,9,12,15,18-tetraco => H+ + chsterol c + 6z,9z,12z,15z,18z-tetracosapentaenoic acid  (endoplasmic reticulum)
   Genes: Lipa or Cel

97. Acyl Coenzyme A:Cholesterol O-Acyltransferase (HMR_3680)
   chsterol c + docosa-4,7,10,13,16-pentaenoyl coenzyme a => CoA + cholesterol-ester-4,7,10,13,16-docosa  (endoplasmic reticulum)
   Genes: Soat1 or Soat2

98. Steryl-Ester Acylhydrolase (HMR_3739)
   h2o + cholesterol-ester-4,7,10,13,16-docosa => H+ + chsterol c + (4z,7z,10z,13z,16z)-docosa-4,7,10,13,16-pentaenoic acid  (endoplasmic reticulum)
   Genes: Lipa or Cel

99. Acyl Coenzyme A:Cholesterol O-Acyltransferase (HMR_3681)
   chsterol c + (11z,14z)-icosadienoyl coenzyme a => CoA + cholest-5-en-3beta-yl (11z,14z-eicosadienoate)  (endoplasmic reticulum)
   Genes: Soat1 or Soat2

100. Steryl-Ester Acylhydrolase (HMR_3740)
   h2o + cholest-5-en-3beta-yl (11z,14z-eicosadienoate) => H+ + chsterol c + 11z,14z-eicosadienoic acid  (endoplasmic reticulum)
   Genes: Lipa or Cel

101. Acyl Coenzyme A:Cholesterol O-Acyltransferase (HMR_3682)
   chsterol c + 13z,16z-docosadienoyl coenzyme a => CoA + cholest-5-en-3beta-yl (13z,16z-docosadienoate)  (endoplasmic reticulum)
   Genes: Soat1 or Soat2

102. Steryl-Ester Acylhydrolase (HMR_3741)
   h2o + cholest-5-en-3beta-yl (13z,16z-docosadienoate) => H+ + chsterol c + 13z,16z-docosadienoic acid  (endoplasmic reticulum)
   Genes: Lipa or Cel

103. lanosterol D24-reductase Biosynthesis of steroids EC:1.3.1.72 (r0783)
   NADP+ + 5alpha-cholest-7-en-3beta-ol <=> H+ + NADPH + 5alpha-cholesta-7,24-dien-3beta-ol  (endoplasmic reticulum)
   Genes: Dhcr24

104. 24-dehydrocholesterol reductase [Precursor] (DHCR242r)
   FADH2 + 5alpha-cholesta-7,24-dien-3beta-ol => FAD + 5alpha-cholest-7-en-3beta-ol  (endoplasmic reticulum)
   Genes: Dhcr24 or Cyp7a1

105. 5Alpha-Cholest-7-En-3Beta-Ol Delta7-Delta8-Isomerase (r1381)
   5alpha-cholest-7-en-3beta-ol <=> 5alpha-cholest-8-en-3beta-ol  (endoplasmic reticulum)
   Genes: Ebp

106. 24-dehydrocholesterol reductase (NADPH) (r1380), EC 1.3.1.72
   H+ + NADPH + zymosterol c27h44o <=> NADP+ + 5alpha-cholest-8-en-3beta-ol  (endoplasmic reticulum)
   Genes: Dhcr24

107. Lathosterol oxidase (LSTO1r)
   o2 + H+ + NADPH + 5alpha-cholesta-7,24-dien-3beta-ol => 2 h2o + NADP+ + 7-dehydrodesmosterol  (endoplasmic reticulum)
   Genes: Sc5d

108. 7-dehydrocholesterol reductase (DHCR71r), EC 1.3.1.21
   H+ + NADPH + 7-dehydrodesmosterol => NADP+ + desmosterol; 3beta-cholesta-5,24-dien-3-ol  (endoplasmic reticulum)
   Genes: Dhcr7

109. 24-dehydrocholesterol reductase [Precursor] (DHCR243r)
   FADH2 + desmosterol; 3beta-cholesta-5,24-dien-3-ol => FAD + chsterol c  (endoplasmic reticulum)
   Genes: Dhcr24

110. 3-beta-hydroxysteroid-delta(8),delta(7)-isomerase (EBP1r), EC 5.3.3.5
   zymosterol c27h44o => 5alpha-cholesta-7,24-dien-3beta-ol  (endoplasmic reticulum)
   Genes: Ebp

111. C-4 methyl sterol oxidase (C4STMO2r)
   o2 + NAD+ + 4 methylzymosterol intermediate 2 c28h44o => co2 + H+ + NADH + 5alpha-Cholesta-8,24-dien-3-one  (endoplasmic reticulum)
   Genes: Msmo1 or Nsdhl or Faxdc2

112. C-3 sterol dehydrogenase (4-methylzymosterol) (C3STDH1r), EC 5.3.3.1
   NAD+ + 4 methylzymosterol intermediate 1 c29h46o3 => co2 + H+ + NADH + 4 methylzymosterol intermediate 2 c28h44o  (endoplasmic reticulum)
   Genes: Nsdhl or LOC100768776

113. Dimethylallyltranstransferase (DMATT), EC 2.5.1.1
   dimethylallyl diphosphate + isopentenyl diphosphate => diphosphate + geranyl diphosphate  (cytosol)
   Genes: Ggps1

114. GAUGE-R02003
   isopentenyl diphosphate [cytosol] + geranyl diphosphate [cytosol] <=> diphosphate [mitochondrion] + farnesyl diphosphate [cytosol]
   Genes: Fdps or Ggps1

115. Farnesyl-Diphosphate:Farnesyl-Diphosphate Farnesyltransferase (HMR_1465)
   diphosphate + presqualene diphosphate <=> 2 farnesyl diphosphate  (cytosol)
   Genes: Fdft1

116. RE3372 (RE3372C)
   dimethylallyl diphosphate + farnesyl diphosphate <=> diphosphate + trans,trans,cis-geranyl-geranyl-pp  (cytosol)

117. farnesyltranstransferase (FRTT), EC 2.5.1.29
   isopentenyl diphosphate + farnesyl diphosphate => diphosphate + trans,trans,cis-geranyl-geranyl-pp  (cytosol)
   Genes: Ggps1

118. Geranyltranstransferase (GRTT), EC 2.5.1.10
   isopentenyl diphosphate + geranyl diphosphate => diphosphate + farnesyl diphosphate  (cytosol)
   Genes: Ggps1

119. Hydroxymethylglutaryl CoA reductase (ir) (HMGCOARx), EC 1.1.1.34
   2 H+ + 2 NADPH + hydroxymethylglutaryl coa c27h39n7o20p3s => CoA + 2 NADP+ + (r)-mevalonate; 3,5-dihydroxy-3-methylvaleric acid  (peroxisome)
   Genes: Hmgcr

120. mevalonate kinase (atp) (MEVK1x), EC 2.7.1.36
   atp c10h12n5o13p3 + (r)-mevalonate; 3,5-dihydroxy-3-methylvaleric acid => H+ + adp c10h12n5o10p2 + r 5 phosphomevalonate c6h10o7p  (peroxisome)
   Genes: Mvk

121. phosphomevalonate kinase (PMEVKx), EC 2.7.4.2
   atp c10h12n5o13p3 + r 5 phosphomevalonate c6h10o7p => r 5 diphosphomevalonate c6h10o10p2 + adp c10h12n5o10p2  (peroxisome)
   Genes: Pmvk

122. diphosphomevalonate decarboxylase (DPMVDx), EC 4.1.1.33
   r 5 diphosphomevalonate c6h10o10p2 + atp c10h12n5o13p3 => co2 + isopentenyl diphosphate + adp c10h12n5o10p2 + phosphate  (peroxisome)
   Genes: Mvd

123. dimethylallyltranstransferase (DMATTx), EC 2.5.1.1
   dimethylallyl diphosphate + isopentenyl diphosphate => geranyl diphosphate + diphosphate  (peroxisome)
   Genes: Fdps

124. geranyltranstransferase (GRTTx), EC 2.5.1.10
   isopentenyl diphosphate + geranyl diphosphate => diphosphate + farnesyl diphosphate  (peroxisome)
   Genes: Fdps

125. isopentenyl-diphosphate D-isomerase (IPDDIx), EC 5.3.3.2
   isopentenyl diphosphate <=> dimethylallyl diphosphate  (peroxisome)
   Genes: Idi1 or Idi2

126. Hydroxymethylglutaryl CoA synthase (ir) (HMGCOASi)
   h2o + acetyl-coa + acetoacetyl-coa => H+ + CoA + hydroxymethylglutaryl coa c27h39n7o20p3s  (cytosol)
   Genes: Hmgcs1

127. (R)-Mevalonate:NADP+ Oxidoreductase (Coa Acylating) (r0488)
   2 NADP+ + CoA + (r)-mevalonate; 3,5-dihydroxy-3-methylvaleric acid <=> 2 H+ + 2 NADPH + hydroxymethylglutaryl coa c27h39n7o20p3s  (cytosol)
   Genes: Hmgcr

128. hydroxymethylglutaryl-CoA lyase (HMGLx), EC 4.1.3.4
   hydroxymethylglutaryl coa c27h39n7o20p3s => acetyl-coa + acetoacetate  (peroxisome)
   Genes: Hmgcl

129. acetyl-CoA C-acetyltransferase, mitochondrial (ACACT1x), EC 2.3.1.9
   2 acetyl-coa => CoA + acetoacetyl-coa  (peroxisome)
   Genes: Acat1

130. (S)-3-Hydroxy-3-methylglutaryl-CoA acetoacetyl-CoA-lyase (CoA-acetylating) Synthesis and degradation of ketone bodies / Valine, leucine and isoleucine degradation / Butanoate metabolism EC:2.3.3.10 (r0463)
   H+ + CoA + hydroxymethylglutaryl coa c27h39n7o20p3s <=> h2o + acetyl-coa + acetoacetyl-coa  (peroxisome)
   Genes: Hmgcs1

131. Presqualene-Diphosphate Diphosphate-Lyase (Reducing, Squalene-Forming) (HMR_1467)
   H+ + NADPH + presqualene diphosphate => diphosphate + NADP+ + squalene  (cytosol)
   Genes: Fdft1

132. Squalene, NADPH:Oxygen Oxidoreductase (2, 3-Epoxidizing) (HMR_1470)
   H+ + o2 + NADPH + squalene => h2o + NADP+ + squalene 2,3-epoxide  (cytosol)
   Genes: Sqle

133. (S)-2, 3-Epoxysqualene Mutase (Cyclizing, Lanosterol-Forming) (HMR_1473)
   squalene 2,3-epoxide => lanosterol  (cytosol)
   Genes: Lss

134. Sterol 14Alpha-Demethylase (HMR_1477)
   H+ + o2 + NADPH + lanosterol => h2o + NADP+ + 4,4-dimethyl-14alpha-hydroxymethyl-5alpha-cholesta-8,24-dien-3beta-ol  (cytosol)
   Genes: LOC100762189

135. Sterol 14Alpha-Demethylase (HMR_1478)
   H+ + o2 + NADPH + 4,4-dimethyl-14alpha-hydroxymethyl-5alpha-cholesta-8,24-dien-3beta-ol => 2 h2o + NADP+ + 4,4-dimethyl-14alpha-formyl-5alpha-cholesta-8,24-dien-3beta-ol  (cytosol)
   Genes: LOC100762189

136. Sterol 14Alpha-Demethylase (HMR_1479)
   o2 + NADPH + 4,4-dimethyl-14alpha-formyl-5alpha-cholesta-8,24-dien-3beta-ol => h2o + formate + NADP+ + 4,4-dimethyl-5alpha-cholesta-8,14,24-trien-3beta-ol  (cytosol)
   Genes: LOC100762189

137. 4, 4-Dimethyl-5A-Cholesta-8, 24-Dien-3B-Ol:NADP+ D14-Oxidoreductase (HMR_1484)
   H+ + NADPH + 4,4-dimethyl-5alpha-cholesta-8,14,24-trien-3beta-ol => NADP+ + 14-demethyllanosterol  (cytosol)
   Genes: Lbr or Tm7sf2

138. Methylsterol Monooxygenase (HMR_1490)
   H+ + o2 + NADPH + 14-demethyllanosterol => h2o + NADP+ + 4'-hydroxymethyl-4'-methyl-5'-cholesta-8,24-dien-3'-ol  (cytosol)
   Genes: Msmo1 or Faxdc2

139. Methylsterol Monooxygenase (HMR_1493)
   H+ + o2 + NADPH + 4'-hydroxymethyl-4'-methyl-5'-cholesta-8,24-dien-3'-ol => 2 h2o + NADP+ + 4'-formyl-4'-methyl-5'-cholesta-8,24-dien-3'-ol  (cytosol)
   Genes: Msmo1 or Faxdc2

140. Methylsterol Monooxygenase (HMR_1494)
   H+ + o2 + NADPH + 4'-formyl-4'-methyl-5'-cholesta-8,24-dien-3'-ol => h2o + NADP+ + 4alpha-methylzymosterol-4-carboxylate  (cytosol)
   Genes: Msmo1 or Faxdc2

141. 3Beta-Hydroxysteroid-4Alpha-Carboxylate 3-Dehydrogenase (Decarboxylating) (HMR_1495)
   NADP+ + 4alpha-methylzymosterol-4-carboxylate => H+ + co2 + NADPH + 3-keto-4-methylzymosterol  (cytosol)
   Genes: Nsdhl

142. 3Beta-Hydroxysteroid 3-Dehydrogenase (HMR_1500)
   H+ + NADPH + 3-keto-4-methylzymosterol <=> NADP+ + 4alpha-methylzymosterol  (cytosol)
   Genes: Hsd17b7

143. Methylsterol Monooxygenase (HMR_1502)
   H+ + o2 + NADPH + 4alpha-methylzymosterol => h2o + NADP+ + 4'-hydroxymethyl-5'-cholesta-8,24-dien-3'-ol  (cytosol)
   Genes: Msmo1 or Faxdc2

144. Methylsterol Monooxygenase (HMR_1503)
   H+ + o2 + NADPH + 4'-hydroxymethyl-5'-cholesta-8,24-dien-3'-ol => 2 h2o + NADP+ + 4'-formyl-5'-cholesta-8,24-dien-3'-ol  (cytosol)
   Genes: Msmo1 or Faxdc2

145. Methylsterol Monooxygenase (HMR_1504)
   H+ + o2 + NADPH + 4'-formyl-5'-cholesta-8,24-dien-3'-ol => h2o + NADP+ + 4'-carboxy-5'-cholesta-8,24-dien-3'-ol  (cytosol)
   Genes: Msmo1 or Faxdc2

146. 3Beta-Hydroxysteroid-4Alpha-Carboxylate 3-Dehydrogenase (Decarboxylating) (HMR_1505)
   NADP+ + 4'-carboxy-5'-cholesta-8,24-dien-3'-ol => H+ + co2 + NADPH + 5alpha-Cholesta-8,24-dien-3-one  (cytosol)
   Genes: Nsdhl

147. 3Beta-Hydroxysteroid 3-Dehydrogenase (HMR_1509)
   H+ + NADPH + 5alpha-Cholesta-8,24-dien-3-one => NADP+ + zymosterol c27h44o  (cytosol)
   Genes: Hsd17b7

148. Cholestenol Delta-Isomerase (HMR_1512)
   zymosterol c27h44o => 5alpha-cholesta-7,24-dien-3beta-ol  (cytosol)
   Genes: Ebp

149. HMR 1516 (HMR_1516)
   H+ + o2 + NADPH + 5alpha-cholesta-7,24-dien-3beta-ol => 2 h2o + NADP+ + 7-dehydrodesmosterol  (cytosol)
   Genes: Sc5d

150. GapFill-R07507
   H+ + NADPH + 7-dehydrodesmosterol <=> NADP+ + cholesta-5,7-dien-3beta-ol  (cytosol)
   Genes: Dhcr24

151. GapFill-R07215 (HMR_1558)
   H+ + o2 + NADPH + 5alpha-cholest-7-en-3beta-ol <=> 2 h2o + NADP+ + cholesta-5,7-dien-3beta-ol  (cytosol)
   Genes: Sc5d

152. Cholesterol:NADP+ Delta7-Oxidoreductase (HMR_1565)
   H+ + NADPH + cholesta-5,7-dien-3beta-ol => NADP+ + chsterol c  (cytosol)
   Genes: Dhcr7

153. esterification of cholesterol to cholesterol ester within enterocytes (CHOLESACATc)
   chsterol c + rtotalcoa c => CoA + cholesterol ester  (cytosol)
   Genes: Soat1 or Soat2

154. sterol O-acyltransferase (acyl-Coenzyme A: cholesterol acyltransferase) 1 (SOAT11)
   chsterol c + R group 1 Coenzyme A => CoA + cholesterol ester  (cytosol)
   Genes: Soat1 or Soat2

155. sterol O-acyltransferase (acyl-Coenzyme A: cholesterol acyltransferase) 1 (SOAT12)
   chsterol c + r group 2 coenzyme a => CoA + cholesterol ester  (cytosol)
   Genes: Soat1 or Soat2

156. RE2410 (RE2410C), EC 1.3.1.21
   H+ + NADPH + 7-dehydrodesmosterol <=> NADP+ + desmosterol; 3beta-cholesta-5,24-dien-3-ol  (cytosol)

157. Cholesterol:NADP+ Delta24-Oxidoreductase (HMR_1526)
   H+ + NADPH + desmosterol; 3beta-cholesta-5,24-dien-3-ol => NADP+ + chsterol c  (cytosol)
   Genes: Dhcr24

158. 3Beta-Hydroxysteroid-4Alpha-Carboxylate 3-Dehydrogenase (Decarboxylating) (HMR_1496)
   NAD+ + 4alpha-methylzymosterol-4-carboxylate => H+ + NADH + co2 + 3-keto-4-methylzymosterol  (cytosol)
   Genes: Nsdhl

159. Cytochrome P450 Lanosterol 14-Alpha-Demethylase (NADP) (LNS14DM)
   2 H+ + 3 o2 + 3 NADPH + lanosterol => 4 h2o + formate + 3 NADP+ + 4,4-dimethyl-5alpha-cholesta-8,14,24-trien-3beta-ol  (cytosol)
   Genes: LOC100762189

160. RE2407C
   H+ + NADPH + lanosterol <=> NADP+ + 24,25-dihydrolanosterol  (cytosol)

161. Sterol 14Alpha-Demethylase (HMR_1536)
   H+ + o2 + NADPH + 24,25-dihydrolanosterol => h2o + NADP+ + 4,4-dimethyl-14alpha-hydroxymethyl-5alpha-cholest-8-en-3beta-ol  (cytosol)
   Genes: LOC100762189

162. Sterol 14Alpha-Demethylase (HMR_1538)
   H+ + o2 + NADPH + 4,4-dimethyl-14alpha-hydroxymethyl-5alpha-cholest-8-en-3beta-ol => 2 h2o + NADP+ + 4,4-dimethyl-14alpha-formyl-5alpha-cholest-8-en-3beta-ol  (cytosol)
   Genes: LOC100762189

163. Sterol 14Alpha-Demethylase (HMR_1539)
   o2 + NADPH + 4,4-dimethyl-14alpha-formyl-5alpha-cholest-8-en-3beta-ol => h2o + formate + NADP+ + 4,4-dimethyl-5alpha-cholesta-8,14-dien-3beta-ol  (cytosol)
   Genes: LOC100762189

164. Delta14-Sterol Reductase (HMR_1540)
   H+ + NADPH + 4,4-dimethyl-5alpha-cholesta-8,14-dien-3beta-ol => NADP+ + 4,4-dimethylcholesta-8(9)-en-3beta-ol  (cytosol)
   Genes: Lbr or Tm7sf2

165. Methylsterol Monooxygenase (HMR_1543)
   H+ + o2 + NADPH + 4,4-dimethylcholesta-8(9)-en-3beta-ol => h2o + NADP+ + 4'-hydroxymethyl-4'-methyl-5'-cholesta-8-en-3'-ol  (cytosol)
   Genes: Msmo1 or Faxdc2

166. Methylsterol Monooxygenase (HMR_1544)
   H+ + o2 + NADPH + 4'-hydroxymethyl-4'-methyl-5'-cholesta-8-en-3'-ol => 2 h2o + NADP+ + 4'-formyl-4'-methyl-5'-cholesta-8-en-3'-ol  (cytosol)
   Genes: Msmo1 or Faxdc2

167. Methylsterol Monooxygenase (HMR_1545)
   H+ + o2 + NADPH + 4'-formyl-4'-methyl-5'-cholesta-8-en-3'-ol => h2o + NADP+ + 4'-carboxy-4'-methyl-5'-cholesta-8-en-3'-ol  (cytosol)
   Genes: Msmo1 or Faxdc2

168. 3Beta-Hydroxysteroid-4Alpha-Carboxylate 3-Dehydrogenase (Decarboxylating) (HMR_1546)
   NADP+ + 4'-carboxy-4'-methyl-5'-cholesta-8-en-3'-ol => H+ + co2 + NADPH + 4'-methyl-5'-cholesta-8-en-3-one  (cytosol)
   Genes: Nsdhl

169. 3Beta-Hydroxysteroid 3-Dehydrogenase (HMR_1547)
   H+ + NADPH + 4'-methyl-5'-cholesta-8-en-3-one => NADP+ + 4'-methyl-cholesta-8-enol  (cytosol)
   Genes: Hsd17b7

170. Methylsterol Monooxygenase (HMR_1548)
   H+ + o2 + NADPH + 4'-methyl-cholesta-8-enol => h2o + NADP+ + 4alpha-hydroxymethyl-5alpha-cholesta-8-en-3beta-ol  (cytosol)
   Genes: Msmo1 or Faxdc2

171. Methylsterol Monooxygenase (HMR_1549)
   H+ + o2 + NADPH + 4alpha-hydroxymethyl-5alpha-cholesta-8-en-3beta-ol => 2 h2o + NADP+ + 4alpha-formyl-5alpha-cholesta-8-en-3beta-ol  (cytosol)
   Genes: Msmo1 or Faxdc2

172. Methylsterol Monooxygenase (HMR_1550)
   H+ + o2 + NADPH + 4alpha-formyl-5alpha-cholesta-8-en-3beta-ol => h2o + NADP+ + 4'-carboxy-5'-cholesta-8-en-3'-ol  (cytosol)
   Genes: Msmo1 or Faxdc2

173. 3Beta-Hydroxysteroid-4Alpha-Carboxylate 3-Dehydrogenase (Decarboxylating) (HMR_1551)
   NADP+ + 4'-carboxy-5'-cholesta-8-en-3'-ol => H+ + co2 + NADPH + 5alpha-cholest-8-en-3-one  (cytosol)
   Genes: Nsdhl

174. 3Beta-Hydroxysteroid 3-Dehydrogenase (HMR_1552)
   H+ + NADPH + 5alpha-cholest-8-en-3-one => NADP+ + 5alpha-cholest-8-en-3beta-ol  (cytosol)
   Genes: Hsd17b7

175. RE3136 (RE3136C)
   5alpha-cholest-8-en-3beta-ol <=> 5alpha-cholest-7-en-3beta-ol  (cytosol)
   Genes: Ebp

176. HMR 1557 (HMR_1557)
   H+ + NADH + o2 + 5alpha-cholest-7-en-3beta-ol => 2 h2o + NAD+ + cholesta-5,7-dien-3beta-ol  (cytosol)
   Genes: Sc5d

177. Lecithin-cholesterol acyltransferase (LCAT_POOL)
   chsterol c + phosphatidylcholine => lysophosphatidylcholine + cholesterol ester  (extracellular space)
   Genes: Lcat

178. cholesterol monooxygenase (P450SCC1m), EC 1.14.15.6
   H+ + o2 + NADPH + chsterol c => h2o + NADP+ + 20-hydroxycholesterol  (mitochondrion)

179. 4, 4-Dimethyl-5A-Cholesta-8, 24-Dien-3B-Ol:NADP+ D14-Oxidoreductase (r0780)
   NADP+ + 4 4 dimethylzymosterol c29h48o <=> H+ + NADPH + 4 4 dimethylcholesta 8 14 24 trienol c29h46o  (endoplasmic reticulum)
   Genes: Tm7sf2

180. Squalene synthase (SQLSr), EC 2.5.1.21
   H+ + NADPH + 2 farnesyl diphosphate => NADP+ + 2 diphosphate + squalene c30h50  (endoplasmic reticulum)
   Genes: Fdft1

181. Presqualene Diphosphate:Farnesyl-Diphosphate Farnesyltransferase (r0575)
   H+ + NADPH + presqualene diphosphate <=> NADP+ + diphosphate + squalene c30h50  (endoplasmic reticulum)
   Genes: Fdft1

182. Squalene epoxidase, endoplasmic reticular (NADP) (SQLEr), EC 1.14.13.132, 1.14.14.17, 1.14.99.7
   o2 + H+ + NADPH + squalene c30h50 => h2o + NADP+ + s squalene 2 3 epoxide c30h50o  (endoplasmic reticulum)
   Genes: Sqle

183. lanosterol synthase (LNSTLSr), EC 5.4.99.7
   s squalene 2 3 epoxide c30h50o => lanosterol c30h50o  (endoplasmic reticulum)
   Genes: Lss

184. cytochrome P450 lanosterol 14-alpha-demethylase (LNS14DMr)
   3 o2 + 2 H+ + 3 NADPH + lanosterol c30h50o => 4 h2o + 3 NADP+ + 4 4 dimethylcholesta 8 14 24 trienol c29h46o + formate  (endoplasmic reticulum)
   Genes: LOC100762189

185. Hydrolysis of 1-Gamma-Linolenoyl-Cholesterol, Cholesterol-Ester (18:3, Delta 6, 9, 12) (XOLEST183CEH)
   h2o + 1-gamma-linolenoyl-cholesterol, cholesterol-ester (18:3, delta 6, 9, 12) => chsterol c + H+ + gamma-linolenic acid  (lysosome)
   Genes: Lipa or Cel

186. Steryl-Ester Acylhydrolase (XOLEST205CEH)
   h2o + 1-timnodnoyl-cholesterol, cholesterol-ester (20:5, delta 5,8,11,14,17) => chsterol c + H+ + 5,8,11,14,17-eicosapentenoic acid  (lysosome)
   Genes: Lipa or Cel

187. Steryl-Ester Acylhydrolase (XOLEST226CEH)
   h2o + cholesteryl docosahexanoate, cholesterol-ester (22:6, delta 4,7,10,13,16,19) => chsterol c + H+ + cervonic acid, c22:6 n-3  (lysosome)
   Genes: Lipa or Cel

188. Farnesyl-diphosphate farnesyltransferase (r0170)
   2 farnesyl diphosphate => presqualene diphosphate + diphosphate  (endoplasmic reticulum)
   Genes: Fdft1

189. Hydroxymethylglutaryl CoA synthase (ir) (HMGCOASim)
   h2o + acetyl-coa + acetoacetyl-coa => CoA + H+ + hydroxymethylglutaryl coa c27h39n7o20p3s  (mitochondrion)
   Genes: Hmgcs2

190. hydroxymethylglutaryl-CoA lyase (HMGLm), EC 4.1.3.4
   hydroxymethylglutaryl coa c27h39n7o20p3s => acetyl-coa + acetoacetate  (mitochondrion)
   Genes: Hmgcl

191. acetoacetyl-CoA synthetase (r0321), EC 6.2.1.16
   CoA + atp c10h12n5o13p3 + acetoacetate => amp c10h12n5o7p + diphosphate + acetoacetyl-coa  (mitochondrion)
   Genes: Aacs

Genes: Acat1, Nsdhl, LOC100768776, Hsd17b7, Msmo1, Faxdc2, Soat1, Soat2, Dhcr24, Cyp7a1, Dhcr7, Ggps1, Fdps, Mvd, Ebp, Hmgcr, Hmgcs1, Hmgcs2, Hmgcl, Fdft1, Sqle, Lss, LOC100762189, Lbr, Tm7sf2, Sc5d, Lipa, Cel, Idi1, Idi2, Lcat, Mvk, Pmvk, Aacs